Selenocompound metabolism in Gardnerella vaginalis
Subsystem of 2702.179 (emmamglass/Gardnerella_Pangenome), a genome-scale metabolic model of Gardnerella vaginalis. It holds 6 reactions and 16 genes.
The model file names no subsystems; reactions are grouped by the subsystem or pathway that their identifiers have in BiGG, VMH, KEGG or MetaCyc, so a group may be only a fragment of its pathway.
The model names genes by KEGG entries, such as abq:ABAZ39_06030. These are probably homologs, not this organism's own genes.

reaction | equation | compartment | EC | gene rule | PMID
ATP:selenate adenylyltransferase | Selenate + ATP <-> PPi + Adenylylselenate | cytosol | 2.7.7.4 | abq:ABAZ39_06030 or azt:TSH58p_03810 or rpe:RPE_1761 or pcay:FRD00_13355 or rpd:RPD_1153 or pmob:HG718_01310 | -
CHLREDRAFT_179884 aminotransferase-like protein [SP:A8JGE3_CHLRE] | Selenocysteine + AH2 <-> Selenide + A + L-Alanine | cytosol | 4.4.1.16 | rvi:RVIR1_05940 or cuj:CUL131002_1183c or gva:HMPREF0424_0386 | -
Hydrogen selenide:NADP+ oxidoreductase | Selenite + 3 NADPH + 4 H+ <-> 3 H2O + 3 NADP + Selenide | cytosol | 1.8.1.-, 1.8.1.9 | sfu:Sfum_3874 or myv:G155_14230 or gva:HMPREF0424_0054 or ffa:FFWV33_10370 | -
methaneselenol:NADP+ oxidoreductase | Methylselenic acid + 2 NADPH + 3 H+ <-> Methaneselenol + 2 H2O + 2 NADP | cytosol | 1.8.1.9 | sfu:Sfum_3874 or myv:G155_14230 or gva:HMPREF0424_0054 or ffa:FFWV33_10370 | -
5-methyltetrahydropteroyltri-L-glutamate:L-selenohomocysteine Se-methyltransferase | 5-Methyltetrahydropteroyltri-L-glutamate + Selenohomocysteine <-> Tetrahydropteroyltri-L-glutamate + Selenomethionine | cytosol | 2.1.1.13, 2.1.1.14 | daa:AKL17_2636 or gva:HMPREF0424_0934 | -
Selenomethionine:tRNAMet ligase (AMP-forming) | ATP + 2 H+ + Selenomethionine + tRNA(Met) <-> Selenomethionyl-tRNA(Met) + PPi + AMP | cytosol | 6.1.1.10 | gva:HMPREF0424_1256 | -